MetaCyc:L-valine biosynthesis in an organism or community that the file does not name
Subsystem of Model Exported from COBRA Toolbox (emilpaulitz/PCM), a genome-scale metabolic model of an organism or community that the file does not name. It holds 5 reactions and 4 genes.

reaction | equation | compartment | EC | gene rule | PMID
L-Valine:2-oxoglutarate aminotransferase | alpha-Ketoglutarate, 2-Oxoglutarate + L-Valine <=> Glutamate + 3-Methyl-2-oxobutanoate | chloroplast | 2.6.1.42 | ATBur_0_3G45090 | -
(R)-2,3-Dihydroxy-3-methylbutanoate hydro-lyase | (R)-2,3-dihydroxy-3-methylbutanoate <=> H2O, water + 3-Methyl-2-oxobutanoate | chloroplast | 4.2.1.9 | ATBur_0_3G33150 | -
pyruvate:pyruvate acetaldehydetransferase (decarboxylating); | 2 Pyruvate + H+, proton => CO2, carbon dioxide + 2-Acetolactate | chloroplast | 2.2.1.6 | ATBur_0_3G43990 | -
2,3-Dihydroxy-3-methylbutanoate:NADP+ oxidoreductase (isomerizing) | Nicotinamide adenine dinucleotide phosphate - reduced + H+, proton + 2-Acetolactate <=> Nicotinamide adenine dinucleotide phosphate + (R)-2,3-dihydroxy-3-methylbutanoate | chloroplast | 1.1.1.86 | ATBur_0_3G53580 | -
(R)-2,3-dihydroxy-3-methylbutanoate:NADP+ oxidoreductase (isomerizing) | Nicotinamide adenine dinucleotide phosphate + (R)-2,3-dihydroxy-3-methylbutanoate <=> Nicotinamide adenine dinucleotide phosphate - reduced + H+, proton + 2-Acetolactate | chloroplast | 1.1.1.86 | ATBur_0_3G53580 | -